Cardiolipin Biosynthesis CL(22:5(4Z,7Z,10Z,13Z,16Z)/18:1(9Z)/20:5(5Z,8Z,11Z,14Z,17Z)/20:4(5Z,8Z,11Z,14Z)) (SMP0241381)

Organism: Homo sapiens
Category: Metabolite Pathway / Metabolic

Summary:
Cardiolipin (CL) is an important component of the inner mitochondrial membrane where it constitutes about 20% of the total lipid composition. It is essential for the optimal function of numerous enzymes that are involved in mitochondrial energy metabolism (Wikipedia). Cardiolipin biosynthesis occurs mainly in the mitochondria, but there also exists an alternative synthesis route for CDP-diacylglycerol that takes place in the endoplasmic reticulum. This second route may supplement this pathway. All membrane-localized enzymes are coloured dark green in the image. First, dihydroxyacetone phosphate (or glycerone phosphate) from glycolysis is used by the cytosolic enzyme glycerol-3-phosphate dehydrogenase [NAD(+)] to synthesize sn-glycerol 3-phosphate. Second, the mitochondrial outer membrane enzyme glycerol-3-phosphate acyltransferase esterifies an acyl-group to the sn-1 position of sn-glycerol 3-phosphate to form 1-acyl-sn-glycerol 3-phosphate (lysophosphatidic acid or LPA). Third, the enzyme 1-acyl-sn-glycerol-3-phosphate acyltransferase converts LPA into phosphatidic acid (PA or 1,2-diacyl-sn-glycerol 3-phosphate) by esterifying an acyl-group to the sn-2 position of the glycerol backbone. PA is then transferred to the inner mitochondrial membrane to continue cardiolipin synthesis. Fourth, magnesium-dependent phosphatidate cytidylyltransferase catalyzes the conversion of PA into CDP-diacylglycerol. Fifth, CDP-diacylglycerol--glycerol-3-phosphate 3-phosphatidyltransferase synthesizes phosphatidylglycerophosphate (PGP). Sixth, phosphatidylglycerophosphatase and protein-tyrosine phosphatase dephosphorylates PGP to form phosphatidylglycerol (PG). Last, cardiolipin synthase catalyzes the synthesis of cardiolipin by transferring a phosphatidyl group from a second CDP-diacylglycerol to PG. It requires a divalent metal cation cofactor.

Proteins:
Glycerol-3-phosphate dehydrogenase [NAD(+)], cytoplasmic (GPD1, P21695); 1-Acyl-sn-glycerol-3-phosphate acyltransferase epsilon (AGPAT5, Q9NUQ2); Phosphatidate cytidylyltransferase 2 (CDS2, O95674); CDP-diacylglycerol--glycerol-3-phosphate 3-phosphatidyltransferase, mitochondrial (PGS1, Q32NB8); Phosphatidylglycerophosphatase and protein-tyrosine phosphatase 1 (PTPMT1, Q8WUK0); Cardiolipin synthase (CRLS1, Q9UJA2); Glycerol-3-phosphate acyltransferase

Genes in the diagram:
GPAM

Metabolites:
CDP-DG(22:5(4Z,7Z,10Z,13Z,16Z)/18:1(9Z)); Coenzyme A; Cytidine monophosphate; Cytidine triphosphate; Dihydroxyacetone phosphate; Glycerol 3-phosphate; Hydrogen Ion; LysoPA(22:5(4Z,7Z,10Z,13Z,16Z)/0:0); NAD; NADH; Oleoyl-CoA; Osbondoyl-CoA; PA(22:5(4Z,7Z,10Z,13Z,16Z)/18:1(9Z)); PG(16:0/16:0); PGP(22:5(4Z,7Z,10Z,13Z,16Z)/18:1(9Z)); Phosphate; Pyrophosphate; Water

Reactions among these elements:
1. Dihydroxyacetone phosphate + NADH => Glycerol 3-phosphate + NAD; enzyme: Glycerol-3-phosphate dehydrogenase [NAD(+)], cytoplasmic (GPD1)
2. Osbondoyl-CoA + Glycerol 3-phosphate => Coenzyme A + LysoPA(22:5(4Z,7Z,10Z,13Z,16Z)/0:0); enzyme: Glycerol-3-phosphate acyltransferase (GPAM)
3. LysoPA(22:5(4Z,7Z,10Z,13Z,16Z)/0:0) + Oleoyl-CoA => PA(22:5(4Z,7Z,10Z,13Z,16Z)/18:1(9Z)) + Coenzyme A; enzyme: 1-Acyl-sn-glycerol-3-phosphate acyltransferase epsilon (AGPAT5)
4. Cytidine triphosphate + PA(22:5(4Z,7Z,10Z,13Z,16Z)/18:1(9Z)) => Pyrophosphate + CDP-DG(22:5(4Z,7Z,10Z,13Z,16Z)/18:1(9Z)); enzyme: Phosphatidate cytidylyltransferase 2 (CDS2)
5. CDP-DG(22:5(4Z,7Z,10Z,13Z,16Z)/18:1(9Z)) + Glycerol 3-phosphate => PGP(22:5(4Z,7Z,10Z,13Z,16Z)/18:1(9Z)) + Cytidine monophosphate; enzyme: CDP-diacylglycerol--glycerol-3-phosphate 3-phosphatidyltransferase, mitochondrial (PGS1)

References:
PMID 16678169, PMID 21173190, PMID 22409430, PMID 18238778, PMID 16460752, PMID 24549054, PMID 7772607, PMID 14702039, PMID 17974005